Organism: Homo sapiens
Category: Metabolic

Summary
A triglyceride (TG, triacylglycerol, TAG, or triacylglyceride) is an ester derived from glycerol and three fatty acids. Triglycerides are the main constituents of body fat in humans and other animals, as well as vegetable fat. They are also present in the blood to enable the bidirectional transference of adipose fat and blood glucose from the liver, and are a major component of human skin oils. (Wikipedia) De novo biosynthesis of triglycerides is also known as the phosphatidic acid pathway, and it is mainly associated with the liver and adipose tissue. All membrane-localized enzymes are coloured dark green in the image. First, dihydroxyacetone phosphate (or glycerone phosphate) from glycolysis is used by the cytosolic enzyme glycerol-3-phosphate dehydrogenase [NAD(+)] to synthesize sn-glycerol 3-phosphate. Second, the mitochondrial outer membrane enzyme glycerol-3-phosphate acyltransferase esterifies an acyl-group to the sn-1 position of sn-glycerol 3-phosphate to form 1-acyl-sn-glycerol 3-phosphate (lysophosphatidic acid or LPA). The next three steps are localized to the endoplasmic reticulum membrane. The enzyme 1-acyl-sn-glycerol-3-phosphate acyltransferase converts LPA into phosphatidic acid (1,2-diacyl-sn-glycerol 3-phosphate) by esterifying an acyl-group to the sn-2 position of the glycerol backbone. Next, magnesium-dependent phosphatidate phosphatase catalyzes the conversion of phosphatidic acid into diacylglycerol. Last, the enzyme diacylglycerol O-acyltransferase synthesizes triacylglycerol from diacylglycerol and a fatty acyl-CoA.

Proteins
Glycerol-3-phosphate acyltransferase 1, mitochondrial (GPAM, Q9HCL2); Glycerol-3-phosphate dehydrogenase [NAD(+)], cytoplasmic (GPD1, P21695); 1-acyl-sn-glycerol-3-phosphate acyltransferase alpha (AGPAT1, Q99943); Diacylglycerol O-acyltransferase 1 (DGAT1, O75907); Phosphatidate phosphatase LPIN1 (LPIN1, Q14693)

Metabolites
Anteisoheneicosanoyl-CoA; Coenzyme A; DG(19:0/a-21:0/0:0); Dihydroxyacetone phosphate; Glycerol 3-phosphate; Hydrogen Ion; Isotridecanoyl-CoA; LPA(19:0/0:0); NAD; NADH; Nonadecanoyl-CoA; PA(19:0/a-21:0); Phosphate; TG(19:0/a-21:0/i-13:0); Water

Reactions
1. NADH + Dihydroxyacetone phosphate + Hydrogen Ion => NAD + Glycerol 3-phosphate; catalyst: Glycerol-3-phosphate dehydrogenase [NAD(+)], cytoplasmic (GPD1)
2. Nonadecanoyl-CoA + Glycerol 3-phosphate => Coenzyme A + LPA(19:0/0:0); catalyst: Glycerol-3-phosphate acyltransferase 1, mitochondrial (GPAM)
3. Anteisoheneicosanoyl-CoA + LPA(19:0/0:0) => Coenzyme A + PA(19:0/a-21:0); catalyst: 1-acyl-sn-glycerol-3-phosphate acyltransferase alpha (AGPAT1)
4. Water + PA(19:0/a-21:0) => DG(19:0/a-21:0/0:0) + Phosphate; catalyst: Phosphatidate phosphatase LPIN1 (LPIN1)
5. DG(19:0/a-21:0/0:0) + Isotridecanoyl-CoA => Coenzyme A + TG(19:0/a-21:0/i-13:0); catalyst: Diacylglycerol O-acyltransferase 1 (DGAT1)

Linked pathways
Glycolysis via Dihydroxyacetone phosphate

References
PMID 18238778, PMID 21873652, PMID 16214399, PMID 8944226, PMID 24549054, PMID 7772607, PMID 14702039, PMID 17974005

Pathway: De Novo Triacylglycerol Biosynthesis TG(19:0/a-21:0/i-13:0) (SMP0033465, PW034367)